One subsystem of KBase model GCF_001027025.1, a genome-scale metabolic model of Kosmotoga pacifica: 18 reactions and 4 genes.
The model file names no subsystems; reactions are grouped by the subsystem or pathway that their identifiers have in BiGG, VMH, KEGG or MetaCyc, so a group may be only a fragment of its pathway.

1. ATP:cob(I)yrinic acid-a,c-diamide Cobeta-adenosyltransferase, EC 2.5.1.17
   ATP + H+ + Cob(I)yrinate diamide ⇌ Triphosphate + Adenosyl cobyrinate diamide  (cytosol)
   Genes: IX53_RS07360

2. ATP:cobinamide Cobeta-adenosyltransferase, EC 2.5.1.17
   ATP + H+ + Cobinamide ⇌ Triphosphate + Adenosyl cobinamide  (cytosol)
   Genes: IX53_RS07360

3. Adenosyl cobinamide kinase, EC 2.7.1.156
   ATP + Adenosyl cobinamide → ADP + H+ + Adenosyl cobinamide phosphate  (cytosol)

4. Adenosyl cobinamide phosphate guanyltransferase, EC 2.7.7.62
   GTP + Adenosyl cobinamide phosphate → PPi + H+ + Adenosylcobinamide-GDP  (cytosol)

5. Adenosylcobalamin 5'-phosphate synthase, EC 2.7.8.26
   alpha-Ribazole + Adenosylcobinamide-GDP → H+ + GMP + Calomide  (cytosol)

6. L-Glutamate:tRNA(Glu) ligase (AMP-forming), EC 6.1.1.17, 6.1.1.24
   ATP + L-Glutamate + tRNA-Glu → PPi + AMP + H+ + L-Glutamyl-tRNA-Glu  (cytosol)
   Genes: IX53_RS04655 and IX53_RS09450

7. 5-aminolevulinate hydro-lyase (adding 5-aminolevulinate and cyclizing; porphobilinogen-forming), EC 4.2.1.24
   2 5-Aminolevulinate → 2 H2O + H+ + Porphobilinogen  (cytosol)

8. porphobilinogen:(4-[2-carboxyethyl]-3-[carboxymethyl]pyrrol-2-yl)methyltransferase (hydrolysing), EC 2.5.1.61, 4.3.1.8
   H2O + 4 Porphobilinogen → 4 NH3 + Hydroxymethylbilane  (cytosol)

9. Hydroxymethylbilane hydro-lyase(cyclizing), EC 4.2.1.75
   Hydroxymethylbilane → H2O + UroporphyrinogenIII  (cytosol)

10. Uroporphyrinogen-III carboxy-lyase, EC 4.1.1.37
   4 H+ + UroporphyrinogenIII → 4 CO2 + CoproporphyrinogenIII  (cytosol)

11. Coproporphyrinogen:oxygen oxidoreductase(decarboxylating), EC 1.3.3.3
   O2 + 2 H+ + CoproporphyrinogenIII ⇌ 2 H2O + 2 CO2 + ProtoporphyrinogenIX  (cytosol)
   Genes: IX53_RS09890

12. S-Adenosyl-L-methionine:uroporphyrin-III C-methyltransferase, EC 2.1.1.107
   2 S-Adenosyl-L-methionine + UroporphyrinogenIII → 2 S-Adenosyl-homocysteine + H+ + Precorrin 2  (cytosol)

13. S-Adenosyl-L-methionine:uroporphyrin-III C-methyltransferase, EC 1.3.1.76
   NAD + Precorrin 2 → NADH + 2 H+ + Sirohydrochlorin  (cytosol)

14. S-Adenosyl-L-methionine:uroporphyrin-III C-methyltransferase, EC 4.99.1.4
   Sirohydrochlorin + Fe2+ → 2 H+ + Siroheme  (cytosol)

15. Nicotinate-nucleotide:dimethylbenzimidazole phospho-D-ribosyltransferase, EC 2.4.2.21
   Nicotinate ribonucleotide + Dimethylbenzimidazole → H+ + Niacin + alpha-Ribazole 5'-phosphate  (cytosol)

16. alpha-ribazole 5-phosphate phosphatase, EC 3.1.3.73
   H2O + alpha-Ribazole 5'-phosphate → Phosphate + alpha-Ribazole  (cytosol)

17. protoheme ferro-lyase (protoporphyrin-forming), EC 4.99.1.1
   Protoporphyrin + Fe2+ → Heme + 2 H+  (cytosol)

18. Protoporphyrinogen-IX:oxygen oxidoreductase, EC 1.3.3.4
   6 H2O + 2 Protoporphyrin → 3 O2 + 2 ProtoporphyrinogenIX  (cytosol)

Genes: IX53_RS07360, IX53_RS04655, IX53_RS09450, IX53_RS09890

Subsystem: Porphyrin and chlorophyll metabolism